# Cardiolipin Biosynthesis CL(18:1(9Z)/22:6(4Z,7Z,10Z,13Z,16Z,19Z)/22:5(7Z,10Z,13Z,16Z,19Z)/18:0) (SMP0293941, PW299568)

Organism: Mus musculus
Category: Metabolite Pathway / Metabolic
Propagated by homology from PW218091

## Summary
Cardiolipin (CL) is an important component of the inner mitochondrial membrane where it constitutes about 20% of the total lipid composition. It is essential for the optimal function of numerous enzymes that are involved in mitochondrial energy metabolism (Wikipedia). Cardiolipin biosynthesis occurs mainly in the mitochondria, but there also exists an alternative synthesis route for CDP-diacylglycerol that takes place in the endoplasmic reticulum. This second route may supplement this pathway. All membrane-localized enzymes are coloured dark green in the image. First, dihydroxyacetone phosphate (or glycerone phosphate) from glycolysis is used by the cytosolic enzyme glycerol-3-phosphate dehydrogenase [NAD(+)] to synthesize sn-glycerol 3-phosphate. Second, the mitochondrial outer membrane enzyme glycerol-3-phosphate acyltransferase esterifies an acyl-group to the sn-1 position of sn-glycerol 3-phosphate to form 1-acyl-sn-glycerol 3-phosphate (lysophosphatidic acid or LPA). Third, the enzyme 1-acyl-sn-glycerol-3-phosphate acyltransferase converts LPA into phosphatidic acid (PA or 1,2-diacyl-sn-glycerol 3-phosphate) by esterifying an acyl-group to the sn-2 position of the glycerol backbone. PA is then transferred to the inner mitochondrial membrane to continue cardiolipin synthesis. Fourth, magnesium-dependent phosphatidate cytidylyltransferase catalyzes the conversion of PA into CDP-diacylglycerol. Fifth, CDP-diacylglycerol--glycerol-3-phosphate 3-phosphatidyltransferase synthesizes phosphatidylglycerophosphate (PGP). Sixth, phosphatidylglycerophosphatase and protein-tyrosine phosphatase dephosphorylates PGP to form phosphatidylglycerol (PG). Last, cardiolipin synthase catalyzes the synthesis of cardiolipin by transferring a phosphatidyl group from a second CDP-diacylglycerol to PG. It requires a divalent metal cation cofactor.

## Reactions among these elements
1. Dihydroxyacetone phosphate + NADH => Glycerol 3-phosphate + NAD; catalyst: Glycerol-3-phosphate dehydrogenase [NAD(+)], cytoplasmic (Gpd1)
2. Oleoyl-CoA + Glycerol 3-phosphate => Coenzyme A + LysoPA(18:1(9Z)/0:0); catalyst: Glycerol-3-phosphate acyltransferase (Gpam), glycerol-3-phosphate acyltransferase
3. LysoPA(18:1(9Z)/0:0) + Docosahexaenoyl-CoA => PA(18:1(9Z)/22:6(4Z,7Z,10Z,13Z,16Z,19Z)) + Coenzyme A; catalyst: 1-Acyl-sn-glycerol-3-phosphate acyltransferase epsilon (Agpat5)
4. Cytidine triphosphate + PA(18:1(9Z)/22:6(4Z,7Z,10Z,13Z,16Z,19Z)) => Pyrophosphate + CDP-DG(18:1(9Z)/22:6(4Z,7Z,10Z,13Z,16Z,19Z)); catalyst: Phosphatidate cytidylyltransferase 2 (Cds2)
5. CDP-DG(18:1(9Z)/22:6(4Z,7Z,10Z,13Z,16Z,19Z)) + Glycerol 3-phosphate => PGP(18:1(9Z)/22:6(4Z,7Z,10Z,13Z,16Z,19Z)) + Cytidine monophosphate; catalyst: CDP-diacylglycerol--glycerol-3-phosphate 3-phosphatidyltransferase, mitochondrial (Pgs1)

## Proteins
Glycerol-3-phosphate dehydrogenase [NAD(+)], cytoplasmic (Gpd1, P13707); Glycerol-3-phosphate dehydrogenase [NAD(+)], cytoplasmic (Gpd1, Q5DTS5); 1-Acyl-sn-glycerol-3-phosphate acyltransferase epsilon (Agpat5, Q9D1E8); 1-acyl-sn-glycerol-3-phosphate acyltransferase epsilon (Agpat5, Q8CGN6); Phosphatidate cytidylyltransferase 2 (Cds2, Q99L43); Phosphatidate cytidylyltransferase 2 (Cds2, Q6NSU1); CDP-diacylglycerol--glycerol-3-phosphate 3-phosphatidyltransferase, mitochondrial (Pgs1, Q8BHF7); CDP-diacylglycerol--glycerol-3-phosphate 3-phosphatidyltransferase, mitochondrial (Pgs1, Q8R4R7); Phosphatidylglycerophosphatase and protein-tyrosine phosphatase 1 (Ptpmt1, Q66GT5); Phosphatidylglycerophosphatase and protein-tyrosine phosphatase 1 (Ptpmt1, Q9D622); Glycerol-3-phosphate acyltransferase; Cardiolipin synthase

## Genes in the diagram
Gpam, Crls1

## Metabolites
CDP-DG(18:1(9Z)/22:6(4Z,7Z,10Z,13Z,16Z,19Z)); CDP-DG(22:5(7Z,10Z,13Z,16Z,19Z)/18:0); Coenzyme A; Cytidine monophosphate; Cytidine triphosphate; Dihydroxyacetone phosphate; Docosahexaenoyl-CoA; Glycerol 3-phosphate; Hydrogen Ion; LysoPA(18:1(9Z)/0:0); NAD; NADH; Oleoyl-CoA; PA(18:1(9Z)/22:6(4Z,7Z,10Z,13Z,16Z,19Z)); PG(16:0/16:0); PGP(18:1(9Z)/22:6(4Z,7Z,10Z,13Z,16Z,19Z)); Phosphate; Pyrophosphate; Water

## References
PMID 3027100, PMID 3755721, PMID 3015943, PMID 1721057, PMID 16682971, PMID 16141072